Arginine and proline metabolism in Saccharomyces cerevisiae S288C
Subsystem of Results_151012_glucose_0.25_iMM904_NADcorrected_1127_FTHFLm_YPD (tlawrence3/Tasmanian-Devil), a genome-scale metabolic model of Saccharomyces cerevisiae S288C. It holds 24 reactions and 20 genes.
The model file names no subsystems; reactions are grouped by the subsystem or pathway that their identifiers have in BiGG, VMH, KEGG or MetaCyc, so a group may be only a fragment of its pathway.

- N Acetyl L glutamate 5 semialdehyde + L_Glutamate → N2 Acetyl L ornithine + 2_Oxoglutarate in the mitochondrion. Acteylornithine transaminase  irreversible  mitochondrial (EC 2.6.1.11), encoded by ARG8 [YOL140W].
- N2 Acetyl L ornithine + L_Glutamate → N Acetyl L glutamate + Ornithine in the mitochondrion. Ornithine transacetylase  irreversible  mitochondrial (EC 2.3.1.35), encoded by ARG7 [YMR062C].
- N Acetyl L glutamate + ATP → N Acetyl L glutamyl 5 phosphate + ADP in the mitochondrion. Acetylglutamate kinase  mitochondrial (EC 2.7.2.8), encoded by ARG56 [YER069W].
- S Adenosyl L methionine + H → S_Adenosylmethioninamine + CO2 in the cytosol. Adenosylmethionine decarboxylase (EC 4.1.1.50), encoded by SPE2 [YOL052C].
- S_Adenosylmethioninamine + Putrescine → 5_Methylthioadenosine + H + Spermidine in the cytosol. Spermidine synthase (EC 2.5.1.16), encoded by SPE3 [YPR069C].
- 5_Methylthioadenosine + Phosphate → 5 Methylthio 5 deoxy D ribose 1 phosphate + Adenine in the cytosol. 5  methylthioadenosine phosphorylase (EC 2.4.2.28), encoded by MEU1 [YLR017W].
- 5 Methylthio 5 deoxy D ribose 1 phosphate ⇌ 5 Methylthio 5 deoxy D ribulose 1 phosphate in the cytosol. 5-methylthioribose-1-phosphate isomerase (EC 5.3.1.23), no gene assigned.
- 5 Methylthio 5 deoxy D ribulose 1 phosphate → 2 3 diketo 5 methylthio 1 phosphopentane + H2O in the cytosol. 5-Methylthio-5-deoxy-D-ribulose 1-phosphate dehydratase (EC 4.2.1.109), no gene assigned.
- 2 3 diketo 5 methylthio 1 phosphopentane + 3 H2O → 2 keto 4 methylthiobutyrate + Formate + 6 H + Phosphate in the cytosol. 2 3 diketo 5 methylthio 1 phosphopentane degradation reaction, encoded by ADI1 [YMR009W] and UTR4 [YEL038W].
- 2 keto 4 methylthiobutyrate + L_Glutamate → 2_Oxoglutarate + L_Methionine in the cytosol. 2-keto-4-methylthiobutyrate transamination (EC 2.6.1.5, 2.6.1.57), no gene assigned.
- 4_Aminobutanoate + 2_Oxoglutarate → L_Glutamate + Succinic_semialdehyde in the cytosol. 4-aminobutyrate transaminase (EC 2.6.1.19), encoded by UGA1 [YGR019W].
- ATP + L_Glutamate → ADP + L Glutamate 5 phosphate in the cytosol. Glutamate 5-kinase (EC 2.7.2.11), encoded by PRO1 [YDR300C].
- L Glutamate 5 phosphate + H + Nicotinamide adenine dinucleotide phosphate reduced → L Glutamate 5 semialdehyde + Nicotinamide adenine dinucleotide phosphate + Phosphate in the cytosol. Glutamate-5-semialdehyde dehydrogenase (EC 1.2.1.41), encoded by PRO2 [YOR323C].
- L Glutamate 5 phosphate + H + Nicotinamide adenine dinucleotide reduced → L Glutamate 5 semialdehyde + Nicotinamide adenine dinucleotide + Phosphate in the cytosol. Glutamate 5 semialdehyde dehydrogenase (EC 1.2.1.41), encoded by PRO2 [YOR323C].
- H2O + Nicotinamide adenine dinucleotide phosphate + Succinic_semialdehyde → 2 H + Nicotinamide adenine dinucleotide phosphate reduced + Succinate in the cytosol. Succinate-semialdehyde dehydrogenase (NADP) (EC 1.2.1.16, 1.2.1.79), encoded by UGA2 [YBR006W].
- 2_Oxoglutarate + Ornithine → L Glutamate 5 semialdehyde + L_Glutamate in the cytosol. Ornithine transaminase (EC 2.6.1.13), encoded by CAR2 [YLR438W].
- Acetyl_CoA + Spermidine → N1_Acetylspermidine + Coenzyme_A + H in the cytosol. Spermidine acetyltransferase (EC 2.3.1.57), no gene assigned.
- N_Acetylputrescine + H2O + O2 → Hydrogen_peroxide + N4_Acetylaminobutanal + Ammonium in the cytosol. N acetylputrescine oxygen oxireductase  deaminating (EC 1.4.3.4), no gene assigned.
- H2O + N4_Acetylaminobutanal + Nicotinamide adenine dinucleotide → 4_Acetamidobutanoate + 2 H + Nicotinamide adenine dinucleotide reduced in the cytosol. N4 AcetylaminobutanalNAD oxidoreductase (EC 1.2.1.3), no gene assigned.
- N omega L Arginino succinate ⇌ L_Arginine + Fumarate in the cytosol. Argininosuccinate lyase (EC 4.3.2.1), encoded by ARG4 [YHR018C].
- 2 ATP + L_Glutamine + H2O + Bicarbonate → 2 ADP + Carbamoyl_phosphate + L_Glutamate + 2 H + Phosphate in the cytosol. Carbamoyl-phosphate synthase (glutamine-hydrolysing) (EC 6.3.5.5), encoded by (CPA2 [YJR109C] and CPA1 [YOR303W]) or URA2 [YJL130C].
- H + Ornithine → CO2 + Putrescine in the cytosol. Ornithine Decarboxylase (EC 4.1.1.17), encoded by SPE1 [YKL184W].
- 1 Pyrroline 5 carboxylate + 2 H + Nicotinamide adenine dinucleotide phosphate reduced → Nicotinamide adenine dinucleotide phosphate + L_Proline in the cytosol. Pyrroline-5-carboxylate reductase (EC 1.5.1.2), encoded by PRO3 [YER023W].
- Nicotinamide adenine dinucleotide + L_Proline → 1 Pyrroline 5 carboxylate + 2 H + Nicotinamide adenine dinucleotide reduced in the mitochondrion. Proline oxidase  NAD   mitochondrial (EC 1.5.1.2, 1.5.99.8), encoded by PUT1 [YLR142W].

Genes: UGA1, ARG56, ARG8, SPE2, ARG4, CPA2, CPA1, URA2, ADI1, UTR4, PRO2, PRO1, MEU1, SPE1, CAR2, ARG7, PRO3, PUT1, SPE3, UGA2